Path2Models BMID000000142396: Glycerophospholipid metabolism
Organism: Mycobacterium tuberculosis UT205
16 reactions and 19 genes.
The model assigns no subsystems; reactions are grouped by the KEGG pathway of their KEGG reaction, so a group may be only a fragment of its pathway. Arrows are two-way because the pipeline did not curate directions.

reaction | equation | compartment | EC | gene rule | PMID
CDP-diacylglycerol:L-serine 3-phosphatidyltransferase | H(+) + CMP + 3-sn-phosphatidyl-L-serine ⇌ a CDP-diacylglycerol + L-serine | intracellular | 2.7.8.8 | UDA_0436c | -
CTP:phosphatidate cytidyltransferase | H(+) + diphosphate(3-) + a CDP-diacylglycerol ⇌ H(+) + a 1,2-diacylglycerol-3-phosphate + CTP(3-) | intracellular | 2.7.7.41 | UDA_2881c | -
acyl-CoA:1-acyl-sn-glycerol-3-phosphate 2-O-acyltransferase | a 1,2-diacylglycerol-3-phosphate + CoA ⇌ 1-acyl-sn-glycerol 3-phosphate + acyl-CoA | intracellular | 2.3.1.51 | UDA_2182c | -
acyl-CoA:sn-glycerol-3-phosphate 1-O-acyltransferase | CoA + 1-acyl-sn-glycerol 3-phosphate ⇌ acyl-CoA + sn-glycerol 3-phosphate(2-) | intracellular | 2.3.1.15 | UDA_1551 or UDA_2482c | -
Phosphatidylglycerol cholinephosphohydrolase | H2O + sn-glycerol 3-phosphate(2-) ⇌ H(+) + 1,2-diacyl-sn-glycerol + sn-glycerol 3-phosphate(2-) | intracellular | 3.1.4.3 | UDA_2349c or UDA_2350c or UDA_2351c | -
Phosphatidylcholine cholinephosphohydrolase | H(+) + choline phosphate + 1,2-diacyl-sn-glycerol ⇌ a 1,2-diacyl-sn-glycero-3-phosphocholine + H2O | intracellular | 3.1.4.3 | UDA_2349c or UDA_2350c or UDA_2351c | -
Phosphatidylethanolamine ethanolaminephosphohydrolase | H2O + sn-glycero-3-phosphoethanolamine zwitterion ⇌ phosphoethanolamine + 1,2-diacyl-sn-glycerol | intracellular | 3.1.4.3 | UDA_2349c or UDA_2350c or UDA_2351c | -
sn-Glycero-3-phosphoethanolamine glycerophosphohydrolase | H2O + sn-glycero-3-phosphoethanolamine zwitterion ⇌ H(+) + ethanolamine + sn-glycerol 3-phosphate(2-) | intracellular | 3.1.4.2, 3.1.4.46 | UDA_0317c or UDA_3842c | -
L-1-phosphatidylethanolamine:L-serine phosphatidyltransferase | ethanolamine + 3-sn-phosphatidyl-L-serine ⇌ sn-glycero-3-phosphoethanolamine zwitterion + L-serine | intracellular | 2.7.8.29 | UDA_0437c | -
Phsophatidyl-L-serine carboxy-lyase | H(+) + 3-sn-phosphatidyl-L-serine ⇌ CO(2) + sn-glycero-3-phosphoethanolamine zwitterion | intracellular | 4.1.1.65 | UDA_0437c | -
sn-Glycerol-3-phosphate:NAD+ 2-oxidoreductase | H(+) + NADH(2-) + glycerone phosphate ⇌ sn-glycerol 3-phosphate(2-) + NAD(+) | intracellular | 1.1.1.261, 1.1.1.8, 1.1.1.94 | UDA_0564c or UDA_2982c | -
sn-Glycerol-3-phosphate:NADP+ 2-oxidoreductase | H(+) + NADPH + glycerone phosphate ⇌ NADP(+) + sn-glycerol 3-phosphate(2-) | intracellular | 1.1.1.261, 1.1.1.94 | UDA_0564c or UDA_2982c | -
sn-Glycerol-3-phosphate:(acceptor) 2-oxidoreductase | H(+) + sn-glycerol 3-phosphate(2-) + FAD ⇌ H(+) + FADH2 + glycerone phosphate | intracellular | 1.1.5.3, 1.1.99.5 | UDA_2249c or UDA_3302c | -
sn-Glycero-3-phosphocholine glycerophosphohydrolase | H2O + L-alpha-glycerophosphocholine ⇌ H(+) + sn-glycerol 3-phosphate(2-) + choline | intracellular | 3.1.4.2, 3.1.4.46 | UDA_0317c or UDA_3842c | -
CDP-diacylglycerol:sn-glycerol-3-phosphate 3-phosphatidyltransferase | H(+) + CMP + 3-(3-sn-phosphatidyl)-sn-glycerol 1-phosphate ⇌ a CDP-diacylglycerol + sn-glycerol 3-phosphate(2-) | intracellular | 2.7.8.5 | UDA_1822 or UDA_2612c or UDA_2746c | -
CDP-diacylglycerol phosphatidylhydrolase | H2O + a CDP-diacylglycerol ⇌ 2 H(+) + a 1,2-diacylglycerol-3-phosphate + CMP | intracellular | 3.6.1.26 | UDA_2289 | -